Metabolic pathways - Thermococcus pacificus (part 2 of 3)
KEGG pathway tpaf01100
Organism: Thermococcus pacificus (Prokaryotes > Archaea > Methanobacteriota > Thermococcus)
The steps and any description are KEGG's general ones. This genome's genes are matched to them by orthology.

[De novo pyrimidine biosynthesis, glutamine (+ PRPP) => UMP (module M00051, partly present)]
4. (S)-Dihydroorotate <=> Orotate. (S)-Dihydroorotate + NAD+ <=> Orotate + H+ + NADH (R01869, EC 1.3.1.14). Catalysed by dihydroorotate dehydrogenase electron transfer subunit: A3L08_02645; dihydroorotate dehydrogenase (NAD+) catalytic subunit: A3L08_00695.
5. Orotate + 5-Phospho-alpha-D-ribose 1-diphosphate <=> Orotidine 5'-phosphate. Orotidine 5'-phosphate + Diphosphate <=> Orotate + 5-Phospho-alpha-D-ribose 1-diphosphate (R01870, EC 2.4.2.10). Catalysed by orotate phosphoribosyltransferase: A3L08_01500.
6. Orotidine 5'-phosphate <=> UMP. Orotidine 5'-phosphate <=> UMP + CO2 (R00965, EC 4.1.1.23). Catalysed by orotidine-5'-phosphate decarboxylase: A3L08_00150.

[NAD biosynthesis, aspartate => quinolinate => NAD (module M00115, partly present)]
1. L-Aspartate <=> Iminoaspartate. L-Aspartate + Oxygen <=> Iminoaspartate + Hydrogen peroxide (R00481, EC 1.4.3.16). Catalysed by L-aspartate oxidase: A3L08_03195.
2. Iminoaspartate <=> Quinolinate. Quinolinate + 2 H2O + Orthophosphate <=> Iminoaspartate + Glycerone phosphate (R04292, EC 2.5.1.72). Catalysed by quinolinate synthase: A3L08_03205.
3. Quinolinate <=> Nicotinate D-ribonucleotide. Nicotinate D-ribonucleotide + Diphosphate + CO2 <=> Quinolinate + 5-Phospho-alpha-D-ribose 1-diphosphate (R03348, EC 2.4.2.19). Catalysed by nicotinate-nucleotide pyrophosphorylase (carboxylating): A3L08_03210.
4. Nicotinate D-ribonucleotide <=> Deamino-NAD+. ATP + Nicotinate D-ribonucleotide <=> Diphosphate + Deamino-NAD+ (R03005, EC 2.7.7.1). Catalysed by nicotinamide-nucleotide adenylyltransferase: A3L08_09690.
5. Deamino-NAD+ <=> NAD+. ATP + Deamino-NAD+ + Ammonia <=> AMP + Diphosphate + NAD+ (R00189, EC 6.3.1.5). Catalysed by NAD+ synthase: A3L08_02685.

[Pyrimidine deoxyribonucleotide biosynthesis, UDP => dTTP (module M00938, partly present)]
1. UDP <=> dUDP. Reaction R02018 (A3L08_02945), as in step 7 of module M00053.
2. dUDP <=> dUTP. Reaction R02331 (A3L08_08800), as in step 8 of module M00053.
3. dUTP <=> dUMP. Reaction R02100. No gene is listed for this step.
4. dUMP <=> dTMP. 5,10-Methylenetetrahydrofolate + dUMP + NADPH + H+ <=> Tetrahydrofolate + dTMP + NADP+ (R06613, EC 2.1.1.148). Catalysed by thymidylate synthase (FAD): A3L08_05860.
5. dTMP <=> dTDP. ATP + dTMP <=> ADP + dTDP (R02094, EC 2.7.4.9). Catalysed by dTMP kinase: A3L08_04900.
6. dTDP <=> dTTP. ATP + dTDP <=> ADP + dTTP (R02093, EC 2.7.4.6). Catalysed by nucleoside-diphosphate kinase: A3L08_08800.

[Guanine ribonucleotide biosynthesis, IMP => GDP,GTP (module M00050, partly present)]
1. IMP <=> Xanthosine 5'-phosphate. IMP + NAD+ + H2O <=> Xanthosine 5'-phosphate + NADH + H+ (R01130, EC 1.1.1.205). Catalysed by IMP dehydrogenase: A3L08_03190.
2. Xanthosine 5'-phosphate <=> GMP. ATP + Xanthosine 5'-phosphate + Ammonia <=> AMP + Diphosphate + GMP (R01230, EC 6.3.5.2). Catalysed by GMP synthase (glutamine-hydrolysing): A3L08_03285, A3L08_03290. Alternatively: ATP + Xanthosine 5'-phosphate + L-Glutamine + H2O <=> AMP + Diphosphate + GMP + L-Glutamate (R01231, EC 6.3.5.2). Catalysed by GMP synthase (glutamine-hydrolysing): A3L08_03285, A3L08_03290.
3. GMP <=> GDP. Reaction R00332. No gene is listed for this step.
4. GDP <=> GTP. ATP + GDP <=> ADP + GTP (R00330, EC 2.7.4.6). Catalysed by nucleoside-diphosphate kinase: A3L08_08800.

[Assimilatory sulfate reduction, sulfate => H2S (module M00176, partly present)]
1. Sulfate <=> Adenylyl sulfate. ATP + Sulfate <=> Diphosphate + Adenylyl sulfate (R00529, EC 2.7.7.4). Catalysed by sulfate adenylyltransferase: A3L08_02355.
2. Adenylyl sulfate <=> 3'-Phosphoadenylyl sulfate. ATP + Adenylyl sulfate <=> ADP + 3'-Phosphoadenylyl sulfate (R00509, EC 2.7.1.25). Catalysed by adenylylsulfate kinase: A3L08_02340.
3. 3'-Phosphoadenylyl sulfate <=> Sulfite. Thioredoxin + 3'-Phosphoadenylyl sulfate <=> Thioredoxin disulfide + Sulfite + Adenosine 3',5'-bisphosphate (R02021, EC 1.8.4.8). Catalysed by phosphoadenosine phosphosulfate reductase: A3L08_08830.
4. Sulfite <=> Hydrogen sulfide. Reaction R00858 or R00859. No gene is listed for this step.

[Glycine cleavage system (module M00621, partly present)]
1. Glycine + Lipoylprotein <=> [Protein]-S8-aminomethyldihydrolipoyllysine + CO2 (R03425, EC 1.4.4.2). Catalysed by glycine cleavage system P protein (glycine dehydrogenase) subunit 1: A3L08_05000; glycine cleavage system P protein (glycine dehydrogenase) subunit 2: A3L08_05005.
2. [Protein]-S8-aminomethyldihydrolipoyllysine + Tetrahydrofolate <=> Dihydrolipoylprotein + 5,10-Methylenetetrahydrofolate + Ammonia (R04125, EC 2.1.2.10). Catalysed by glycine cleavage system T protein (aminomethyltransferase): A3L08_01410.
3. Dihydrolipoylprotein <=> Lipoylprotein. Reaction R03815. No gene is listed for this step.
4. From the substrate of step 2: Glycine + Tetrahydrofolate <=> Ammonia + 5,10-Methylenetetrahydrofolate. Glycine + Tetrahydrofolate + NAD+ <=> 5,10-Methylenetetrahydrofolate + Ammonia + CO2 + NADH + H+ (R01221, EC 1.4.1.27). Catalysed by glycine cleavage system P protein (glycine dehydrogenase) subunit 1: A3L08_05000; glycine cleavage system P protein (glycine dehydrogenase) subunit 2: A3L08_05005; glycine cleavage system T protein (aminomethyltransferase): A3L08_01410; glycine cleavage system H protein: A3L08_00360.

[Glycogen biosynthesis, glucose-1P => glycogen/starch (module M00854, partly present)]
1. D-Glucose 1-phosphate <=> UDP-glucose. UTP + D-Glucose 1-phosphate <=> Diphosphate + UDP-glucose (R00289, EC 2.7.7.9). Catalysed by UTP--glucose-1-phosphate uridylyltransferase: A3L08_02305.
2. UDP-glucose <=> Amylose. UDP-glucose + Amylose <=> UDP + Amylose (R00292, EC 2.4.1.242). Catalysed by glycogen synthase: A3L08_02835.
3. From the substrate of step 1: D-Glucose 1-phosphate <=> ADP-glucose. Reaction R00948. No gene is listed for this step.
4. ADP-glucose <=> Amylose. ADP-glucose + Amylose <=> ADP + Amylose (R02421, EC 2.4.1.242). Catalysed by glycogen synthase: A3L08_02835.
5. Amylose <=> Starch. Reaction R02110. No gene is listed for this step.

[Thiamine salvage pathway, HMP/HET => TMP (module M00899, partly present)]
1. 5-(2-Hydroxyethyl)-4-methylthiazole <=> 4-Methyl-5-(2-phosphooxyethyl)thiazole. Reaction R04448. No gene is listed for this step.
2. New starting compound: 4-Amino-5-hydroxymethyl-2-methylpyrimidine <=> 4-Amino-2-methyl-5-(phosphooxymethyl)pyrimidine. ATP + 4-Amino-5-hydroxymethyl-2-methylpyrimidine <=> ADP + 4-Amino-2-methyl-5-(phosphooxymethyl)pyrimidine (R03471, EC 2.7.1.49). Catalysed by hydroxymethylpyrimidine kinase / phosphomethylpyrimidine kinase / thiamine-phosphate diphosphorylase: A3L08_06890.
3. 4-Amino-2-methyl-5-(phosphooxymethyl)pyrimidine <=> 4-Amino-5-hydroxymethyl-2-methylpyrimidine diphosphate. Reaction R04509 (A3L08_06890), as in step 4 of module M00896.
4. 4-Amino-5-hydroxymethyl-2-methylpyrimidine diphosphate + 4-Methyl-5-(2-phosphooxyethyl)thiazole <=> Thiamin monophosphate. 4-Amino-5-hydroxymethyl-2-methylpyrimidine diphosphate + 4-Methyl-5-(2-phosphooxyethyl)thiazole <=> Diphosphate + Thiamin monophosphate (R03223, EC 2.5.1.3). Catalysed by hydroxymethylpyrimidine kinase / phosphomethylpyrimidine kinase / thiamine-phosphate diphosphorylase: A3L08_06890.

[UDP-GalNAc biosynthesis, Fru-6P => UDP-GalNAc (module M01002, partly present)]
1. D-Fructose 6-phosphate <=> D-Glucosamine 6-phosphate. Reaction R00768 (A3L08_07285), as in step 1 of module M00909.
2. D-Glucosamine 6-phosphate <=> D-Galactosamine 6-phosphate. Reaction R12220. No gene is listed for this step.
3. D-Galactosamine 6-phosphate <=> alpha-D-Galactosamine 1-phosphate. Reaction R12221. No gene is listed for this step.
4. alpha-D-Galactosamine 1-phosphate <=> N-Acetyl-alpha-D-galactosamine 1-phosphate. Acetyl-CoA + alpha-D-Galactosamine 1-phosphate <=> CoA + N-Acetyl-alpha-D-galactosamine 1-phosphate (R12242, EC 2.3.1.276). Catalysed by UDP-N-acetylglucosamine diphosphorylase / glucose-1-phosphate thymidylyltransferase / UDP-N-acetylgalactosamine diphosphorylase / glucosamine-1-phosphate N-acetyltransferase / galactosamine-1-phosphate N-acetyltransferase: A3L08_05490.
5. N-Acetyl-alpha-D-galactosamine 1-phosphate <=> UDP-N-acetyl-D-galactosamine. UTP + N-Acetyl-alpha-D-galactosamine 1-phosphate <=> Diphosphate + UDP-N-acetyl-D-galactosamine (R10183, EC 2.7.7.83). Catalysed by UDP-N-acetylglucosamine diphosphorylase / glucose-1-phosphate thymidylyltransferase / UDP-N-acetylgalactosamine diphosphorylase / glucosamine-1-phosphate N-acetyltransferase / galactosamine-1-phosphate N-acetyltransferase: A3L08_05490.

[Methionine degradation (module M00035, partly present)]
1. L-Methionine <=> S-Adenosyl-L-methionine. Orthophosphate + Diphosphate + S-Adenosyl-L-methionine <=> ATP + L-Methionine + H2O (R00177, EC 2.5.1.6). Catalysed by S-adenosylmethionine synthetase: A3L08_06665.
2. S-Adenosyl-L-methionine <=> S-Adenosyl-L-homocysteine. Reaction R04858. No gene is listed for this step.
3. S-Adenosyl-L-homocysteine <=> L-Homocysteine. S-Adenosyl-L-homocysteine + H2O <=> Adenosine + L-Homocysteine (R00192, EC 3.13.2.1). Catalysed by adenosylhomocysteinase: A3L08_09770.
4. L-Serine + L-Homocysteine <=> L-Cystathionine. Reaction R01290. No gene is listed for this step.

[Propanoyl-CoA metabolism, propanoyl-CoA => succinyl-CoA (module M00741, partly present)]
1. Propanoyl-CoA <=> (S)-Methylmalonyl-CoA. Reaction R01859. No gene is listed for this step.
2. (S)-Methylmalonyl-CoA <=> (R)-Methylmalonyl-CoA. (R)-Methylmalonyl-CoA <=> (S)-Methylmalonyl-CoA (R02765, EC 5.1.99.1). Catalysed by methylmalonyl-CoA/ethylmalonyl-CoA epimerase: A3L08_09045.
3. (R)-Methylmalonyl-CoA <=> Succinyl-CoA (R00833, EC 5.4.99.2). Catalysed by methylmalonyl-CoA mutase, N-terminal domain: A3L08_09510; methylmalonyl-CoA mutase, C-terminal domain: A3L08_09035.

[Glycogen degradation, glycogen => glucose-6P (module M00855, partly present)]
1. Starch <=> D-Glucose 1-phosphate. Starch + Orthophosphate <=> Amylose + D-Glucose 1-phosphate (R02111, EC 2.4.1.1). Catalysed by glycogen phosphorylase: A3L08_04880; 4-alpha-glucanotransferase: A3L08_02405.
2. D-Glucose 1-phosphate <=> D-Glucose 6-phosphate (R08639, EC 5.4.2.2). Catalysed by phosphomannomutase / phosphoglucomutase: A3L08_05175.

[Further reactions]
* Acetoacetyl-[acp] <=> (3R)-3-Hydroxybutanoyl-[acyl-carrier protein]. (3R)-3-Hydroxybutanoyl-[acyl-carrier protein] + NADP+ <=> Acetoacetyl-[acp] + NADPH + H+ (R04533, EC 1.1.1.100). Catalysed by 3-oxoacyl-[acyl-carrier protein] reductase: A3L08_06105, A3L08_07605.
* 3-Oxohexanoyl-[acp] <=> (3R)-3-Hydroxyhexanoyl-[acyl-carrier protein]. (3R)-3-Hydroxyhexanoyl-[acyl-carrier protein] + NADP+ <=> 3-Oxohexanoyl-[acp] + NADPH + H+ (R04953, EC 1.1.1.100). Catalysed by 3-oxoacyl-[acyl-carrier protein] reductase: A3L08_06105, A3L08_07605.
* 3-Oxooctanoyl-[acp] <=> (3R)-3-Hydroxyoctanoyl-[acyl-carrier protein]. (3R)-3-Hydroxyoctanoyl-[acyl-carrier protein] + NADP+ <=> 3-Oxooctanoyl-[acp] + NADPH + H+ (R04536, EC 1.1.1.100). Catalysed by 3-oxoacyl-[acyl-carrier protein] reductase: A3L08_06105, A3L08_07605.
* 3-Oxodecanoyl-[acp] <=> (3R)-3-Hydroxydecanoyl-[acyl-carrier protein]. (3R)-3-Hydroxydecanoyl-[acyl-carrier protein] + NADP+ <=> 3-Oxodecanoyl-[acp] + NADPH (R04534, EC 1.1.1.100). Catalysed by 3-oxoacyl-[acyl-carrier protein] reductase: A3L08_06105, A3L08_07605.
* 3-Oxododecanoyl-[acp] <=> (3R)-3-Hydroxydodecanoyl-[acyl-carrier protein]. (3R)-3-Hydroxydodecanoyl-[acyl-carrier protein] + NADP+ <=> 3-Oxododecanoyl-[acp] + NADPH + H+ (R04964, EC 1.1.1.100). Catalysed by 3-oxoacyl-[acyl-carrier protein] reductase: A3L08_06105, A3L08_07605.
* 3-Oxotetradecanoyl-[acp] <=> (3R)-3-Hydroxytetradecanoyl-[acyl-carrier protein]. (3R)-3-Hydroxytetradecanoyl-[acyl-carrier protein] + NADP+ <=> 3-Oxotetradecanoyl-[acp] + NADPH + H+ (R04566, EC 1.1.1.100). Catalysed by 3-oxoacyl-[acyl-carrier protein] reductase: A3L08_06105, A3L08_07605.
* 3-Oxohexadecanoyl-[acp] <=> (3R)-3-Hydroxypalmitoyl-[acyl-carrier protein]. (3R)-3-Hydroxypalmitoyl-[acyl-carrier protein] + NADP+ <=> 3-Oxohexadecanoyl-[acp] + NADPH + H+ (R04543, EC 1.1.1.100). Catalysed by 3-oxoacyl-[acyl-carrier protein] reductase: A3L08_06105, A3L08_07605.
* 3-Oxohexanoyl-CoA <=> Butanoyl-CoA + Acetyl-CoA. Acetyl-CoA + Butanoyl-CoA <=> CoA + 3-Oxohexanoyl-CoA (R01177, EC 2.3.1.9). Catalysed by acetyl-CoA C-acetyltransferase: A3L08_00525.
* Fumarate <=> (S)-Malate. (S)-Malate <=> Fumarate + H2O (R01082, EC 4.2.1.2). Catalysed by fumarate hydratase subunit alpha: A3L08_01240; fumarate hydratase subunit beta: A3L08_01235.
* 2-Hydroxymuconate <=> gamma-Oxalocrotonate (R03966, EC 5.3.2.6). Catalysed by 4-oxalocrotonate tautomerase: A3L08_08325.
* 2-Hydroxy-5-methyl-cis,cis-muconate <=> 2-Oxo-5-methyl-cis-muconate (R05389, EC 5.3.2.6). Catalysed by 4-oxalocrotonate tautomerase: A3L08_08325.
* Dolichyl phosphate <=> N-Acetyl-D-glucosaminyldiphosphodolichol. UDP-N-acetyl-alpha-D-glucosamine + Dolichyl phosphate <=> UMP + N-Acetyl-D-glucosaminyldiphosphodolichol (R05969, EC 2.7.8.15). Catalysed by UDP-N-acetylglucosamine--dolichyl-phosphate N-acetylglucosaminephosphotransferase: A3L08_00825.
* Acetyl-CoA <=> Pyruvate. 2 Reduced ferredoxin + Acetyl-CoA + CO2 + 2 H+ <=> 2 Oxidized ferredoxin + Pyruvate + CoA (R01196, EC 1.2.7.1, 1.2.7.11). Catalysed by pyruvate ferredoxin oxidoreductase alpha subunit: porA (A3L08_01330); pyruvate ferredoxin oxidoreductase beta subunit: A3L08_01335; pyruvate ferredoxin oxidoreductase delta subunit: porD (A3L08_01325); 2-oxoglutarate/2-oxoacid ferredoxin oxidoreductase subunit alpha: A3L08_06765, A3L08_06780; 2-oxoglutarate/2-oxoacid ferredoxin oxidoreductase subunit beta: A3L08_06760, A3L08_06775; 2-oxoisovalerate/pyruvate ferredoxin oxidoreductase gamma subunit: A3L08_01305.
* Pyruvate <=> Phosphoenolpyruvate. ATP + Pyruvate + H2O <=> AMP + Phosphoenolpyruvate + Orthophosphate (R00199, EC 2.7.9.2). Catalysed by pyruvate, water dikinase: A3L08_05415.
* Pyruvate <=> Oxaloacetate. ATP + Pyruvate + HCO3- <=> ADP + Orthophosphate + Oxaloacetate (R00344, EC 6.4.1.1). Catalysed by pyruvate carboxylase subunit B: A3L08_08425.
* Succinyl-CoA <=> 2-Oxoglutarate. 2 Reduced ferredoxin + Succinyl-CoA + CO2 + 2 H+ <=> 2 Oxidized ferredoxin + 2-Oxoglutarate + CoA (R01197, EC 1.2.7.11, 1.2.7.3). Catalysed by 2-oxoglutarate/2-oxoacid ferredoxin oxidoreductase subunit alpha: A3L08_06765, A3L08_06780; 2-oxoglutarate/2-oxoacid ferredoxin oxidoreductase subunit beta: A3L08_06760, A3L08_06775; 2-oxoglutarate ferredoxin oxidoreductase subunit delta: A3L08_06785; 2-oxoglutarate ferredoxin oxidoreductase subunit gamma: A3L08_06755, A3L08_06770.
* (2S)-Ethylmalonyl-CoA <=> (2R)-Ethylmalonyl-CoA (R09979, EC 5.1.99.1). Catalysed by methylmalonyl-CoA/ethylmalonyl-CoA epimerase: A3L08_09045.
* 2-Oxoglutarate <=> L-Glutamate. L-Glutamate + NADP+ + H2O <=> 2-Oxoglutarate + Ammonia + NADPH + H+ (R00248, EC 1.4.1.13, 1.4.1.3). Catalysed by glutamate dehydrogenase (NAD(P)+): A3L08_04525; glutamate synthase (NADPH) small chain: A3L08_00335, A3L08_00760, A3L08_06585.
* CO2 + D-Ribulose 1,5-bisphosphate <=> 3-Phospho-D-glycerate. D-Ribulose 1,5-bisphosphate + CO2 + H2O <=> 2 3-Phospho-D-glycerate (R00024, EC 4.1.1.39). Catalysed by ribulose-bisphosphate carboxylase large chain: A3L08_00080.
* D-Erythrose 4-phosphate + Glycerone phosphate <=> Sedoheptulose 1,7-bisphosphate. Sedoheptulose 1,7-bisphosphate <=> Glycerone phosphate + D-Erythrose 4-phosphate (R01829, EC 4.1.2.13). Catalysed by fructose-bisphosphate aldolase, class I: A3L08_08420.
* 6-(Hydroxymethyl)-7,8-dihydropterin <=> 6-Hydroxymethyl-7,8-dihydropterin diphosphate. ATP + 6-(Hydroxymethyl)-7,8-dihydropterin <=> AMP + 6-Hydroxymethyl-7,8-dihydropterin diphosphate (R03503, EC 2.7.6.3). Catalysed by 2-amino-4-hydroxy-6-hydroxymethyldihydropteridine diphosphokinase: A3L08_09565.
* 6-(Hydroxymethyl)-7,8-dihydropterin <=> Dihydropteroate. 6-(Hydroxymethyl)-7,8-dihydropterin + 4-Aminobenzoate <=> Dihydropteroate + H2O (R03066, EC 2.5.1.15). Catalysed by dihydropteroate synthase: A3L08_05625.
* 6-Hydroxymethyl-7,8-dihydropterin diphosphate <=> Dihydropteroate. 6-Hydroxymethyl-7,8-dihydropterin diphosphate + 4-Aminobenzoate <=> Diphosphate + Dihydropteroate (R03067, EC 2.5.1.15). Catalysed by dihydropteroate synthase: A3L08_05625.
* 5'-Methylthioadenosine <=> S-Methyl-5-thio-D-ribose 1-phosphate. 5'-Methylthioadenosine + Orthophosphate <=> Adenine + S-Methyl-5-thio-D-ribose 1-phosphate (R01402, EC 2.4.2.28). Catalysed by 5'-methylthioadenosine phosphorylase: A3L08_02055.
* S-Methyl-5-thio-D-ribose 1-phosphate <=> S-Methyl-5-thio-D-ribulose 1-phosphate (R04420, EC 5.3.1.23). Catalysed by methylthioribose-1-phosphate isomerase: A3L08_08590.
* Pyruvate <=> (S)-2-Acetolactate. (S)-2-Acetolactate + CO2 <=> 2 Pyruvate (R00226, EC 2.2.1.6). Catalysed by acetolactate synthase I/III small subunit: A3L08_00405.
* 2-Oxobutanoate <=> (S)-2-Aceto-2-hydroxybutanoate. Pyruvate + 2-Oxobutanoate <=> (S)-2-Aceto-2-hydroxybutanoate + CO2 (R08648, EC 2.2.1.6). Catalysed by acetolactate synthase I/III small subunit: A3L08_00405.
* L-2-Aminoadipate <=> 2-Oxoadipate. L-2-Aminoadipate + 2-Oxoglutarate <=> 2-Oxoadipate + L-Glutamate (R01939, EC 2.6.1.39). Catalysed by 2-aminoadipate transaminase: A3L08_00555, A3L08_08775.
* 3-(Imidazol-4-yl)-2-oxopropyl phosphate <=> L-Histidinol phosphate. L-Histidinol phosphate + 2-Oxoglutarate <=> 3-(Imidazol-4-yl)-2-oxopropyl phosphate + L-Glutamate (R03243, EC 2.6.1.9). Catalysed by histidinol-phosphate aminotransferase: A3L08_05895.
* Glycine <=> L-Serine. 5,10-Methylenetetrahydrofolate + Glycine + H2O <=> Tetrahydrofolate + L-Serine (R00945, EC 2.1.2.1). Catalysed by glycine hydroxymethyltransferase: A3L08_07920.
* Hydroxypyruvate <=> D-Glycerate. D-Glycerate + NAD+ <=> Hydroxypyruvate + NADH + H+ (R01388, EC 1.1.1.26). Catalysed by glyoxylate reductase: A3L08_06700, A3L08_08770.
* alpha-D-Glucose 6-phosphate <=> beta-D-Glucose 6-phosphate (R02739, EC 5.3.1.9). Catalysed by glucose-6-phosphate isomerase, archaeal: A3L08_05190.
* L-Glutamate <=> L-Glutamyl-tRNA(Glu). tRNA(Glu) + L-Glutamate + ATP <=> L-Glutamyl-tRNA(Glu) + Diphosphate + AMP (R05578, EC 6.1.1.17). Catalysed by glutamyl-tRNA synthetase: gltX (A3L08_04870).
* 2-Phosphoglycolate <=> Glycolate. 2-Phosphoglycolate + H2O <=> Glycolate + Orthophosphate (R01334, EC 3.1.3.18). Catalysed by phosphoglycolate phosphatase: A3L08_04575; phosphoglycolate phosphatase: A3L08_02955.
* Glyoxylate + L-Glutamate <=> 2-Oxoglutarate + Glycine. Glycine + 2-Oxoglutarate <=> Glyoxylate + L-Glutamate (R00372, EC 2.6.1.-). Catalysed by 2-aminoadipate transaminase: A3L08_00555, A3L08_08775; glyoxylate aminotransferase: A3L08_05115.
* Glyoxylate <=> Glycine. L-Alanine + Glyoxylate <=> Pyruvate + Glycine (R00369, EC 2.6.1.-). Catalysed by 2-aminoadipate transaminase: A3L08_00555, A3L08_08775; glyoxylate aminotransferase: A3L08_05115.
* 3-Ketoglutaryl-[acp] methyl ester <=> 3-Hydroxyglutaryl-[acp] methyl ester. 3-Ketoglutaryl-[acp] methyl ester + NADPH + H+ <=> 3-Hydroxyglutaryl-[acp] methyl ester + NADP+ (R10116, EC 1.1.1.100). Catalysed by 3-oxoacyl-[acyl-carrier protein] reductase: A3L08_06105, A3L08_07605.
* 3-Ketopimeloyl-[acp] methyl ester <=> 3-Hydroxypimeloyl-[acp] methyl ester. 3-Ketopimeloyl-[acp] methyl ester + NADPH + H+ <=> 3-Hydroxypimeloyl-[acp] methyl ester + NADP+ (R10120, EC 1.1.1.100). Catalysed by 3-oxoacyl-[acyl-carrier protein] reductase: A3L08_06105, A3L08_07605.
* FMN <=> FAD. ATP + FMN <=> Diphosphate + FAD (R00161, EC 2.7.7.2). Catalysed by FAD synthetase: A3L08_00160.
* Adenylyl-[sulfur-carrier protein] <=> Thiocarboxy-[sulfur-carrier protein]. [Enzyme]-S-sulfanylcysteine + Adenylyl-[sulfur-carrier protein] + Reduced acceptor <=> AMP + Thiocarboxy-[sulfur-carrier protein] + [Enzyme]-cysteine + Acceptor (R07461, EC 2.8.1.4). Catalysed by tRNA uracil 4-sulfurtransferase: A3L08_09285, A3L08_09295.
* 4-Hydroxy-3-polyprenylbenzoate <=> 2-Polyprenylphenol. 2-Polyprenylphenol + CO2 <=> 4-Hydroxy-3-polyprenylbenzoate (R04985, EC 4.1.1.98). Catalysed by flavin prenyltransferase: A3L08_07795.
* L-Aspartate 4-semialdehyde <=> (2S,4S)-4-Hydroxy-2,3,4,5-tetrahydrodipicolinate. L-Aspartate 4-semialdehyde + Pyruvate <=> (2S,4S)-4-Hydroxy-2,3,4,5-tetrahydrodipicolinate + H2O (R10147, EC 4.3.3.7). Catalysed by 4-hydroxy-tetrahydrodipicolinate synthase: A3L08_06290.
* UDP-glucose <=> UDP-glucuronate. UDP-glucose + H2O + 2 NAD+ <=> UDP-glucuronate + 2 NADH + 2 H+ (R00286, EC 1.1.1.22). Catalysed by UDPglucose 6-dehydrogenase: A3L08_02310.
* N-Succinyl-LL-2,6-diaminoheptanedioate <=> LL-2,6-Diaminoheptanedioate. N-Succinyl-LL-2,6-diaminoheptanedioate + H2O <=> Succinate + LL-2,6-Diaminoheptanedioate (R02734, EC 3.5.1.18). Catalysed by succinyl-diaminopimelate desuccinylase: A3L08_02770, A3L08_04430.
* L-Aspartate 4-semialdehyde <=> L-Homoserine. L-Homoserine + NAD+ <=> L-Aspartate 4-semialdehyde + NADH + H+ (R01773, EC 1.1.1.3). Catalysed by homoserine dehydrogenase: A3L08_03890.
* L-Aspartate 4-semialdehyde <=> L-Homoserine. L-Homoserine + NADP+ <=> L-Aspartate 4-semialdehyde + NADPH + H+ (R01775, EC 1.1.1.3). Catalysed by homoserine dehydrogenase: A3L08_03890.
* Oxaloacetate <=> L-Aspartate. L-Aspartate + 2-Oxoglutarate <=> Oxaloacetate + L-Glutamate (R00355, EC 2.6.1.1). Catalysed by aspartate aminotransferase: A3L08_00190.
* Coenzyme M 7-mercaptoheptanoylthreonine-phosphate heterodisulfide <=> Coenzyme B + Coenzyme M. Coenzyme B + Coenzyme M + 2 Reduced ferredoxin + 2 CO2 + 2 H+ <=> Coenzyme M 7-mercaptoheptanoylthreonine-phosphate heterodisulfide + 2 Oxidized ferredoxin + 2 Formate (R11944, EC 1.8.98.6). Catalysed by formate dehydrogenase (coenzyme F420) alpha subunit: A3L08_06500.
* N-Acetyl-L-citrulline <=> L-Citrulline. N-Acetyl-L-citrulline + H2O <=> Acetate + L-Citrulline (R09107, EC 3.5.1.16). Catalysed by acetylornithine deacetylase: A3L08_08645.
* Indoleglycerol phosphate <=> Indole. Indoleglycerol phosphate <=> Indole + D-Glyceraldehyde 3-phosphate (R02340, EC 4.2.1.20). Catalysed by tryptophan synthase beta chain: A3L08_04470.
* 7,8-Dihydroneopterin 3'-triphosphate <=> 6-Carboxy-5,6,7,8-tetrahydropterin. 7,8-Dihydroneopterin 3'-triphosphate + H2O <=> 6-Carboxy-5,6,7,8-tetrahydropterin + Acetaldehyde + Triphosphate (R09959, EC 4.1.2.50). Catalysed by 6-pyruvoyltetrahydropterin/6-carboxytetrahydropterin synthase: A3L08_08555.
* 6-Carboxy-5,6,7,8-tetrahydropterin <=> 7-Carboxy-7-carbaguanine. 6-Carboxy-5,6,7,8-tetrahydropterin <=> 7-Carboxy-7-carbaguanine + Ammonia (R10002, EC 4.3.99.3). Catalysed by 7-carboxy-7-deazaguanine synthase: A3L08_06065.
* 7-Carboxy-7-carbaguanine <=> 7-Cyano-7-carbaguanine. 2 ATP + Ammonia + 7-Carboxy-7-carbaguanine <=> 2 AMP + 2 Diphosphate + 7-Cyano-7-carbaguanine (R09978, EC 6.3.4.20). Catalysed by 7-cyano-7-deazaguanine synthase: A3L08_00700.
* IMP <=> Inosine. IMP + H2O <=> Inosine + Orthophosphate (R01126, EC 3.1.3.5). Catalysed by 5'/3'-nucleotidase: A3L08_06805.
* AMP <=> Adenosine. AMP + H2O <=> Adenosine + Orthophosphate (R00183, EC 3.1.3.5). Catalysed by 5'/3'-nucleotidase: A3L08_06805.
* Maleic acid <=> Fumarate (R01087, EC 5.2.1.1). Catalysed by maleate isomerase: A3L08_09270.
* 7,8-Dihydroneopterin 3'-triphosphate <=> 6-Pyruvoyltetrahydropterin. 7,8-Dihydroneopterin 3'-triphosphate <=> 6-Pyruvoyltetrahydropterin + Triphosphate (R04286, EC 4.2.3.12). Catalysed by 6-pyruvoyltetrahydropterin/6-carboxytetrahydropterin synthase: A3L08_08555.
* L-Tyrosine <=> Tyramine. L-Tyrosine <=> Tyramine + CO2 (R00736, EC 4.1.1.25). Catalysed by tyrosine decarboxylase / aspartate 1-decarboxylase: A3L08_02375.
* Ammonia <=> L-Glutamine. ATP + L-Glutamate + Ammonia <=> ADP + Orthophosphate + L-Glutamine (R00253, EC 6.3.1.2). Catalysed by glutamine synthetase: A3L08_02695.
* Carbamoyl phosphate <=> L-Citrulline. Carbamoyl phosphate + L-Ornithine <=> Orthophosphate + L-Citrulline (R01398, EC 2.1.3.3). Catalysed by ornithine carbamoyltransferase: A3L08_05855.
* 1-(2-Carboxyphenylamino)-1-deoxy-D-ribulose 5-phosphate <=> Indoleglycerol phosphate. 1-(2-Carboxyphenylamino)-1-deoxy-D-ribulose 5-phosphate <=> Indoleglycerol phosphate + CO2 + H2O (R03508, EC 4.1.1.48). Catalysed by indole-3-glycerol phosphate synthase: A3L08_08115.
* Indoleglycerol phosphate <=> L-Tryptophan. L-Serine + Indoleglycerol phosphate <=> L-Tryptophan + D-Glyceraldehyde 3-phosphate + H2O (R02722, EC 4.2.1.20). Catalysed by tryptophan synthase beta chain: A3L08_04470.
* N-Acetylornithine <=> L-Ornithine. N-Acetylornithine + H2O <=> Acetate + L-Ornithine (R00669, EC 3.5.1.16). Catalysed by acetylornithine deacetylase: A3L08_08645.
* D-Glyceraldehyde <=> D-Glycerate. D-Glyceraldehyde + H2O + Oxidized ferredoxin <=> D-Glycerate + H+ + Reduced ferredoxin (R08571, EC 1.2.7.5). Catalysed by aldehyde:ferredoxin oxidoreductase: A3L08_02900, A3L08_05295, A3L08_05965, A3L08_07400.
* L-Tyrosine <=> 3-(4-Hydroxyphenyl)pyruvate. L-Tyrosine + 2-Oxoglutarate <=> 3-(4-Hydroxyphenyl)pyruvate + L-Glutamate (R00734, EC 2.6.1.1, 2.6.1.9). Catalysed by aspartate aminotransferase: A3L08_00190; histidinol-phosphate aminotransferase: A3L08_05895.
* L-Aspartate <=> beta-Alanine. L-Aspartate <=> beta-Alanine + CO2 (R00489, EC 4.1.1.11). Catalysed by tyrosine decarboxylase / aspartate 1-decarboxylase: A3L08_02375.
* O-Phospho-L-homoserine <=> L-Threonine. O-Phospho-L-homoserine + H2O <=> L-Threonine + Orthophosphate (R01466, EC 4.2.3.1). Catalysed by threonine synthase: A3L08_01020, A3L08_04375, A3L08_04545.
* Dephospho-CoA <=> CoA. ATP + Dephospho-CoA <=> ADP + CoA (R00130, EC 2.7.1.24). Catalysed by dephospho-CoA kinase: A3L08_01100.
* 1D-myo-Inositol 3-phosphate <=> myo-Inositol. 1D-myo-Inositol 3-phosphate + H2O <=> myo-Inositol + Orthophosphate (R01187, EC 3.1.3.25). Catalysed by myo-inositol-1(or 4)-monophosphatase: A3L08_09090.
* UDP-alpha-D-galactose <=> UDP-glucose. UDP-glucose <=> UDP-alpha-D-galactose (R00291, EC 5.1.3.2). Catalysed by UDP-glucose 4-epimerase: A3L08_02965, A3L08_08465.
* GMP <=> Guanosine. GMP + H2O <=> Guanosine + Orthophosphate (R01227, EC 3.1.3.5). Catalysed by 5'/3'-nucleotidase: A3L08_06805.
* Phenylpyruvate <=> L-Phenylalanine. L-Phenylalanine + 2-Oxoglutarate <=> Phenylpyruvate + L-Glutamate (R00694, EC 2.6.1.1, 2.6.1.9). Catalysed by aspartate aminotransferase: A3L08_00190; histidinol-phosphate aminotransferase: A3L08_05895.
* 4-Aminobutanoate <=> Succinate semialdehyde. 4-Aminobutanoate + 2-Oxoglutarate <=> Succinate semialdehyde + L-Glutamate (R01648, EC 2.6.1.19). Catalysed by 4-aminobutyrate aminotransferase: A3L08_01845, A3L08_02450, A3L08_06150.
* alpha-D-Glucose 6-phosphate <=> D-Glucose 1-phosphate. D-Glucose 1-phosphate <=> alpha-D-Glucose 6-phosphate (R00959, EC 5.4.2.2). Catalysed by phosphomannomutase / phosphoglucomutase: A3L08_05175.
* 12,18-Didecarboxysiroheme <=> Fe-coproporphyrin III (R12001). Catalysed by Fe-coproporphyrin III synthase: A3L08_05285.
* Ubiquinone + NADH + H+ => Ubiquinol + NAD+. Ubiquinone + NADH + H+ + 4 H+ <=> Ubiquinol + NAD+ + 4 H+ (R11945, EC 7.1.1.2). Catalysed by NADH-quinone oxidoreductase subunit B: A3L08_06185; NADH-quinone oxidoreductase subunit C: A3L08_06180; NADH-quinone oxidoreductase subunit E: A3L08_03990; NADH-quinone oxidoreductase subunit F: A3L08_03995; NADH-quinone oxidoreductase subunit H: A3L08_06190; NADH-quinone oxidoreductase subunit I: A3L08_06170; NADH-quinone oxidoreductase subunit M: A3L08_06195.
* D-Ribose 5-phosphate <=> 5-Phospho-alpha-D-ribose 1-diphosphate. ATP + D-Ribose 5-phosphate <=> AMP + 5-Phospho-alpha-D-ribose 1-diphosphate (R01049, EC 2.7.6.1). Catalysed by ribose-phosphate pyrophosphokinase: A3L08_00930.
* ADP + Orthophosphate <=> ATP + H2O. ATP + H2O <=> ADP + Orthophosphate (R00086, EC 3.6.1.15). Catalysed by nucleoside-triphosphatase: A3L08_08585.
* D-Ribose 5-phosphate + D-Glyceraldehyde 3-phosphate + L-Glutamine <=> Pyridoxal phosphate. D-Ribose 5-phosphate + D-Glyceraldehyde 3-phosphate + L-Glutamine <=> Pyridoxal phosphate + L-Glutamate + 3 H2O + Orthophosphate (R10089, EC 4.3.3.6). Catalysed by pyridoxal 5'-phosphate synthase pdxS subunit: A3L08_03215; pyridoxal 5'-phosphate synthase pdxT subunit: A3L08_03220.
* 3-Oxostearoyl-[acp] <=> (3R)-3-Hydroxyoctadecanoyl-[acyl-carrier protein]. 3-Oxostearoyl-[acp] + NADPH + H+ <=> (3R)-3-Hydroxyoctadecanoyl-[acyl-carrier protein] + NADP+ (R07763, EC 1.1.1.100). Catalysed by 3-oxoacyl-[acyl-carrier protein] reductase: A3L08_06105, A3L08_07605.
* Octanoic acid <=> [Lipoyl-carrier protein E2]-N6-octanoyl-L-lysine. ATP + Octanoic acid + Lipoyl-carrier protein E2 <=> [Lipoyl-carrier protein E2]-N6-octanoyl-L-lysine + AMP + Diphosphate (R12429, EC 6.3.1.20). Catalysed by lipoate---protein ligase: A3L08_01635, A3L08_06280.
* 3-Oxopropanoate <=> beta-Alanine. beta-Alanine + 2-Oxoglutarate <=> 3-Oxopropanoate + L-Glutamate (R00908, EC 2.6.1.19). Catalysed by 4-aminobutyrate aminotransferase: A3L08_01845, A3L08_02450, A3L08_06150.
